One subsystem of bin36.mdl (vicru93/Community-scale-metabolic-modelling-in-AD), a genome-scale metabolic model of an organism or community that the file does not name: 13 reactions and 13 genes.
The model file names no subsystems; reactions are grouped by the subsystem or pathway that their identifiers have in BiGG, VMH, KEGG or MetaCyc, so a group may be only a fragment of its pathway.

- Phosphoenolpyruvate [cytosol] + GLUM [extracellular space] <-> Pyruvate [cytosol] + D-Glucosamine phosphate [cytosol]. D-glucosamine transport via PEP:Pyr PTS, encoded by bin36.fa_assembly.RAST.CDS.2414 and bin36.fa_assembly.RAST.CDS.2414_mRNA.
- Phosphoenolpyruvate [cytosol] + Maltose [extracellular space] <-> Pyruvate [cytosol] + maltose-6-phosphate [cytosol]. maltose transport via PEP:Pyr PTS, encoded by bin36.fa_assembly.RAST.CDS.2414 and bin36.fa_assembly.RAST.CDS.2414_mRNA.
- Phosphoenolpyruvate [cytosol] + Ursin [extracellular space] <-> Pyruvate [cytosol] + Arbutin-6P [cytosol]. arbutin transport via PEP:Pyr PTS, encoded by bin36.fa_assembly.RAST.CDS.2414 and bin36.fa_assembly.RAST.CDS.2414_mRNA.
- Phosphoenolpyruvate [cytosol] + TRHL [extracellular space] <-> Pyruvate [cytosol] + Trehalose 6-phosphate [cytosol]. trehalose transport via PEP:Pyr PTS, encoded by bin36.fa_assembly.RAST.CDS.2414 and bin36.fa_assembly.RAST.CDS.2414_mRNA.
- Pyruvate [extracellular space] + H+ [extracellular space] <-> Pyruvate [cytosol] + H+ [cytosol]. pyruvate reversible transport via proton symport, no gene assigned.
- H2O [cytosol] + ATP [cytosol] + Cys-Gly [extracellular space] -> ADP [cytosol] + Phosphate [cytosol] + H+ [cytosol] + Cys-Gly [cytosol]. oligopeptide-transporting ATPase (EC 3.6.3.23), encoded by bin36.fa_assembly.RAST.CDS.2308_mRNA and bin36.fa_assembly.RAST.CDS.1591_mRNA and bin36.fa_assembly.RAST.CDS.1591 and bin36.fa_assembly.RAST.CDS.2308.
- H2O [cytosol] + ATP [cytosol] + L-Methionine [extracellular space] -> ADP [cytosol] + Phosphate [cytosol] + L-Methionine [cytosol] + H+ [cytosol]. nonpolar-amino-acid-transporting ATPase (EC 3.6.3.22), encoded by bin36.fa_assembly.RAST.CDS.1287.
- H+ [extracellular space] + Cytosine [extracellular space] <-> H+ [cytosol] + Cytosine [cytosol]. cytosine transport in via proton symport, encoded by bin36.fa_assembly.RAST.CDS.2100 and bin36.fa_assembly.RAST.CDS.2100_mRNA.
- D-Glucose [extracellular space] + Phosphoenolpyruvate [cytosol] -> Pyruvate [cytosol] + D-glucose-6-phosphate [cytosol]. D-glucose transport via PEP:Pyr PTS, encoded by bin36.fa_assembly.RAST.CDS.1072_mRNA and bin36.fa_assembly.RAST.CDS.1072 and bin36.fa_assembly.RAST.CDS.2414 and bin36.fa_assembly.RAST.CDS.2414_mRNA.
- H+ [extracellular space] + L-Fucose [extracellular space] <-> H+ [cytosol] + L-Fucose [cytosol]. L-fucose transport via proton symport, encoded by bin36.fa_assembly.RAST.CDS.542 and bin36.fa_assembly.RAST.CDS.542_mRNA.
- H+ [extracellular space] + Uracil [extracellular space] <-> H+ [cytosol] + Uracil [cytosol]. Uracil permease (EC 2.A.40.-.-), encoded by bin36.fa_assembly.RAST.CDS.2100 and bin36.fa_assembly.RAST.CDS.2100_mRNA.
- Acetate [extracellular space] + H+ [extracellular space] <-> Acetate [cytosol] + H+ [cytosol]. acetate reversible transport via proton symport (EC 2.A.1.13.-), no gene assigned.
- Formate [extracellular space] + H+ [extracellular space] <-> Formate [cytosol] + H+ [cytosol]. formate transport in via proton symport, no gene assigned.

Subsystem: Transport, Inner Membrane